Phospholipid Biosynthesis CL(15:0cycw5/16:1(9Z)/19:0cycw7/16:1(9Z)) (SMP0121468, PW122776)

Organism: Pseudomonas aeruginosa
Category: Metabolic
Propagated by homology from PW001140

Steps
1. Dihydroxyacetone phosphate + Hydrogen Ion + NADPH => NADP + Glycerol 3-phosphate; enzyme: glycerol-3-phosphate dehydrogenase (aerobic); EC 1.1.1.94
2. CDP-DG(19:0cycw7/16:1(9Z)) + Glycerol 3-phosphate => Cytidine monophosphate + Hydrogen Ion + PGP(19:0cycw7/16:1(9Z)); EC 2.7.8.5
3. Water + PGP(19:0cycw7/16:1(9Z)) => PG(19:0cycw7/16:1(9Z)) + Phosphate; enzyme: phosphatidylglycerophosphatase
4. PG(15:0cycw5/16:1(9Z)) + PG(19:0cycw7/16:1(9Z)) => Glycerol + CL(15:0cycw5/16:1(9Z)/19:0cycw7/16:1(9Z)); enzyme: cardiolipin synthase (clsA); EC 2.7.8.-
5. Glycerol 3-phosphate + 9,10-Methylenetetradecanoyl-CoA => Coenzyme A + LPA(15:0cycw5/0:0); enzyme: Glycerol-3-phosphate acyltransferase (plsB)
6. LPA(15:0cycw5/0:0) + acyl-[acp] => a holo-[acyl-carrier protein] + PA(15:0cycw5/16:1(9Z)); EC 2.3.1.51
7. Cytidine triphosphate + Hydrogen Ion + PA(15:0cycw5/16:1(9Z)) => CDP-DG(15:0cycw5/16:1(9Z)) + Pyrophosphate
8. L-Serine + CDP-DG(15:0cycw5/16:1(9Z)) => Cytidine monophosphate + Hydrogen Ion + PS(15:0cycw5/16:1(9Z))
9. Hydrogen Ion + PS(15:0cycw5/16:1(9Z)) => Carbon dioxide + PE(15:0cycw5/16:1(9Z)); enzyme: Phosphatidylserine decarboxylase proenzyme (psd)
10. PE(15:0cycw5/16:1(9Z)) + PG(19:0cycw7/16:1(9Z)) => Ethanolamine + CL(15:0cycw5/16:1(9Z)/19:0cycw7/16:1(9Z))
11. LPA(15:0cycw5/0:0) + Palmitoleyl-CoA => Coenzyme A + PA(15:0cycw5/16:1(9Z))
12. acyl-[acp] + Glycerol 3-phosphate => a holo-[acyl-carrier protein] + LPA(15:0cycw5/0:0); enzyme: Glycerol-3-phosphate acyltransferase (plsB); EC 2.3.1.15

Linked pathways
Glycolysis and Pyruvate Dehydrogenase (SMP0000807) via Dihydroxyacetone phosphate

Proteins
Cardiolipin synthase A (clsA, B7V5T6); acyl-[acp]; Phosphatidylserine decarboxylase proenzyme (psd, A6VD70); Glycerol-3-phosphate acyltransferase (plsB, B7V2U0)

Metabolites
9,10-Methylenetetradecanoyl-CoA; CDP-DG(15:0cycw5/16:1(9Z)); CDP-DG(19:0cycw7/16:1(9Z)); CL(15:0cycw5/16:1(9Z)/19:0cycw7/16:1(9Z)); Carbon dioxide; Coenzyme A; Cytidine monophosphate; Cytidine triphosphate; Dihydroxyacetone phosphate; Ethanolamine; Glycerol; Glycerol 3-phosphate; Hydrogen Ion; L-Serine; LPA(15:0cycw5/0:0); NADP; NADPH; PA(15:0cycw5/16:1(9Z)); PE(15:0cycw5/16:1(9Z)); PG(15:0cycw5/16:1(9Z)); PG(19:0cycw7/16:1(9Z)); PGP(19:0cycw7/16:1(9Z)); PS(15:0cycw5/16:1(9Z)); Palmitoleyl-CoA; Phosphate; Pyrophosphate; Water; a holo-[acyl-carrier protein]

Description
Phospholipids are membrane components in P. aeruginosa. All phospholipids contain sn-glycerol-3-phosphate esterified with fatty acids at the sn-1 and sn-2 positions. The reaction starts from a glycerone phosphate (dihydroxyacetone phosphate) produced in glycolysis. The glycerone phosphate is transformed into an sn-glycerol 3-phosphate (glycerol 3 phosphate) by NADPH-driven glycerol-3-phosphate dehydrogenase. sn-Glycerol 3-phosphate is transformed to a 1-acyl-sn-glycerol 3-phosphate (lysophosphatidic acid). This can be achieved by an sn-glycerol-3-phosphate acyltransferase that interacts either with a long-chain acyl-CoA or with an acyl-[acp]. The 1-acyl-sn-glycerol 3-phosphate is transformed into a 1,2-diacyl-sn-glycerol 3-phosphate (phosphatidic acid) through a 1-acylglycerol-3-phosphate O-acyltransferase. This compound is then converted into a CPD-diacylglycerol through a CTP phosphatidate cytididyltransferase. CPD-diacylglycerol can be transformed either into an L-1-phosphatidylserine or an L-1-phosphatidylglycerol-phosphate through a phosphatidylserine synthase or a phosphatidylglycerophosphate synthase, respectively. The L-1-phosphatidylserine transforms into L-1-phosphatidylethanolamine through a phosphatidylserine decarboxylase. On the other hand, L-1-phosphatidylglycerol-phosphate gets transformed into an L-1-phosphatidyl-glycerol through a phosphatidylglycerophosphatase. These 2 products combine to produce a cardiolipin and an ethanolamine. The L-1 phosphatidyl-glycerol can also interact with cardiolipin synthase resulting in a glycerol and a cardiolipin.